AGORA2 Bacillus halodurans C 125: Tryptophan metabolism
Organism: Bacillus halodurans C 125
11 reactions and 17 genes.

1. Acetyl Coenzyme A C-Acetyltransferase (ACACT1r), EC 2.3.1.9
   2 Acetyl-CoA <=> Acetoacetyl-CoA + CoA  (cytosol)
   Genes: g.598.peg.3035 or (g.598.peg.2376 or g.598.peg.1567 or g.598.peg.1739) or (g.598.peg.1739 or g.598.peg.1630 or g.598.peg.1567 or g.598.peg.2376)

2. anthranilate synthase (ANS), EC 4.1.3.27
   chorismate + L-glutamine => anthranilate + L-glutamate + H+ + Pyruvate  (cytosol)
   Genes: 272558.8.1731_1.peg

3. anthranilate phosphoribosyltransferase (ANPRT), EC 2.4.2.18
   anthranilate + 5-Phospho-alpha-D-ribose 1-diphosphate => Diphosphate + N-(5-Phospho-D-ribosyl)anthranilate  (cytosol)
   Genes: 272558.8.1732_5.peg

4. phosphoribosylanthranilate isomerase (PRAI), EC 5.3.1.24
   N-(5-Phospho-D-ribosyl)anthranilate <=> 1-(2-Carboxyphenylamino)-1-deoxy-D-ribulose 5-phosphate  (cytosol)
   Genes: 272558.8.1734_6.peg

5. indole-3-glycerol-phosphate synthase (IGPS), EC 4.1.1.48
   1-(2-Carboxyphenylamino)-1-deoxy-D-ribulose 5-phosphate + H+ => C-(3-Indolyl)-glycerol 3-phosphate + CO2 + H2O  (cytosol)
   Genes: 272558.8.1733_9.peg

6. tryptophan synthase (indoleglycerol phosphate) (TRPS1), EC 4.2.1.20
   C-(3-Indolyl)-glycerol 3-phosphate + L-serine => Glyceraldehyde 3-phosphate + H2O + L-tryptophan  (cytosol)
   Genes: 272558.8.1735_11.peg or 272558.8.1736_10.peg

7. tryptophan transaminase (TRPTA), EC 2.6.1.27
   2-Oxoglutarate + L-tryptophan <=> L-glutamate + Indolepyruvate  (cytosol)
   Genes: 272558.8.peg.1737

8. tryptophan synthase (indoleglycerol phosphate) (TRPS3), EC 4.1.2.8, 4.2.1.20
   C-(3-Indolyl)-glycerol 3-phosphate => Glyceraldehyde 3-phosphate + Indole  (cytosol)
   Genes: 272558.1.peg.1663 or 272558.1.peg.1664

9. tryptophan synthase (indole) (TRPS2), EC 4.2.1.122, 4.2.1.20
   Indole + L-serine => H2O + L-tryptophan  (cytosol)
   Genes: 272558.1.peg.1663 or 272558.1.peg.1664

10. anthranilate synthase 2 (ANS2), EC 4.1.3.27
   chorismate + Ammonium => anthranilate + H2O + H+ + Pyruvate  (cytosol)
   Genes: 272558.1.peg.1659 or 272558.1.peg.91

11. N-Formyl-L-Kynurenine Amidohydrolase (FKYNH), EC 3.5.1.9
   N-formyl-L-kynurenine + H2O => L-kynurenine + Formate + H+  (cytosol)
   Genes: g.598.peg.3259